One subsystem of 119857.297 (emmamglass/PATHGENN), a genome-scale metabolic model of Francisella tularensis subsp. holarctica: 9 reactions and 13 genes.
The model file names no subsystems; reactions are grouped by the subsystem or pathway that their identifiers have in BiGG, VMH, KEGG or MetaCyc, so a group may be only a fragment of its pathway.
Identifiers like dex:HWD60_13890 are KEGG genes, often of other species, which seem to stand in for this genome's matching genes.

1. 2,3-Dehydroadipyl-Coa Hydratase, EC 4.2.1.17
   (3S)-3-Hydroxyadipyl-CoA ⇌ 5-Carboxy-2-pentenoyl-CoA + H2O  (cytosol)
   Genes: dex:HWD60_13890

2. Phenylalanine Transaminase, EC 2.6.1.1, 2.6.1.5, 2.6.1.57
   L-Glutamate + Phenylpyruvate ⇌ 2-Oxoglutarate + L-Phenylalanine  (cytosol)
   Genes: ftl:FTL_0387 or ftl:FTL_0789

3. L-Phenylalanine:Oxygen Oxidoreductase (Decarboxylating), EC 1.11.1.21, 1.11.1.7, 1.13.12.9
   O2 + L-Phenylalanine → 2-Phenylacetamide + H2O + CO2  (cytosol)
   Genes: fth:FTH_1458

4. 2-phenylacetamide amidohydrolase, EC 3.5.1.4
   H2O + H+ + 2-Phenylacetamide ⇌ PACT + NH3  (cytosol)
   Genes: vei:Veis_0353 or lagg:B0E33_10030

5. N-Benzoylglycine amidohydrolase, EC 3.5.1.32
   Hippurate + H2O ⇌ Benzoate + Glycine  (cytosol)
   Genes: nen:NCHU2750_35540 or bstl:BBJ41_03805

6. Phenylglyoxylate:Nad+ Oxidoreductase (Coa Benzoylating), EC 1.2.1.58
   Benzoylformate + NAD + CoA ⇌ Benzoyl-CoA + NADH + CO2  (cytosol)
   Genes: tak:Tharo_1291

7. Caffeoyl-CoA O-methyltransferase, EC 2.1.1.104
   Caffeoyl-CoA + S-Adenosyl-L-methionine ⇌ Feruloyl-CoA + S-Adenosyl-homocysteine + H+  (cytosol)
   Genes: ftc:DA46_645 or fts:F92_04900

8. Succinyl-CoA:acetyl-CoA C-acyltransferase, EC 2.3.1.-, 2.3.1.16, 2.3.1.174
   Acetyl-CoA + Succinyl-CoA ⇌ 3-Oxoadipyl-CoA + CoA  (cytosol)
   Genes: ftu:FTT_1531

9. Phenylacetyl-Coa:Oxygen Oxidoreductase (1,2-Epoxidizing), EC 1.14.13.149
   Phenylacetyl-CoA + NADPH + O2 + H+ → 2-(1,2-Epoxy-1,2-dihydrophenyl)acetyl-CoA + H2O + NADP  (cytosol)
   Genes: bcoh:BC6307_11075

Subsystem: Phenylalanine metabolism